iEco1335_W3110 (laurashub/BMI206IndividualProject): genome-scale metabolic model of an organism or community that the file does not name
File W3110.xml in the GitHub repository laurashub/BMI206IndividualProject.

The model has 2427 reactions, 2010 metabolites and 1328 genes. Metabolites by compartment: cytosol 986, extracellular 605, periplasm 419.

Subsystems (reactions, genes):
- Unassigned: 344, 48
- Transport, Inner Membrane: 306, 230
- Transport, Outer Membrane Porin: 247, 5
- Glycerophospholipid Metabolism: 225, 21
- Alternate Carbon Metabolism: 192, 177
- Cofactor and Prosthetic Group Biosynthesis: 164, 146
- Cell Envelope Biosynthesis: 134, 52
- Nucleotide Salvage Pathway: 131, 69
- Inorganic Ion Transport and Metabolism: 105, 76
- Lipopolysaccharide Biosynthesis / Recycling: 68, 48
- Oxidative Phosphorylation: 54, 96
- Membrane Lipid Metabolism: 46, 23
- Arginine and Proline Metabolism: 44, 42
- Transport, Outer Membrane: 39, 26
- Murein Recycling: 38, 30
- Purine and Pyrimidine Biosynthesis: 24, 22
- Tyrosine, Tryptophan, and Phenylalanine Metabolism: 22, 24
- Glycolysis/Gluconeogenesis: 22, 35
- tRNA Charging: 20, 22
- Threonine and Lysine Metabolism: 18, 19
- Valine, Leucine, and Isoleucine Metabolism: 15, 16
- Murein Biosynthesis: 15, 10
- Methionine Metabolism: 14, 14
- Glycine and Serine Metabolism: 14, 15
- Nitrogen Metabolism: 13, 16
- Citric Acid Cycle: 13, 22
- Cysteine Metabolism: 13, 26
- Pyruvate Metabolism: 10, 42
- Alanine and Aspartate Metabolism: 10, 12
- Histidine Metabolism: 10, 9
- Pentose Phosphate Pathway: 10, 14
- Methylglyoxal Metabolism: 8, 10
- Anaplerotic Reactions: 8, 10
- Folate Metabolism: 6, 8
- Amino acid metabolism: 4, 4
- Glutamate Metabolism: 4, 7
- Glyoxylate Metabolism: 4, 4
- Reactions with no subsystem: 3, 1
- Glutamate metabolism: 2, 4
- Purine and pyrimidine metabolism: 2, 9
- tRNA charging: 2, 2
- Glycine Betaine Biosynthesis: 1, 1
- Carnitine Degradation: 1, 1
- Menaquinone Biosynthesis: 1, 1
- Oxidative phosphorylation: 1, 1

Biomass reaction core biomass reaction: 0.000223 10-Formyltetrahydrofolate [cytosol] + 0.000223 2-Octaprenyl-6-hydroxyphenol [cytosol] + 0.5137 L-Alanine [cytosol] + 0.000223 S-Adenosyl-L-methionine [cytosol] + 0.2958 L-Arginine [cytosol] + 0.2411 L-Asparagine [cytosol] + 0.2411 L-Aspartate [cytosol] + 59.984 ATP [cytosol] + 0.004737 Calcium [cytosol] + 0.004737 Chloride [cytosol] + 0.000576 Coenzyme A [cytosol] + 0.003158 Co2+ [cytosol] + 0.1335 CTP [cytosol] + 0.003158 Cu2+ [cytosol] + 0.09158 L-Cysteine [cytosol] + 0.02617 dATP [cytosol] + 0.02702 dCTP [cytosol] + 0.02702 dGTP [cytosol] + 0.02617 dTTP [cytosol] + 0.000223 Flavin adenine dinucleotide oxidized [cytosol] + 0.007106 Fe2+ [cytosol] + 0.007106 Fe3+ [cytosol] + 0.2632 L-Glutamine [cytosol] + 0.2632 L-Glutamate [cytosol] + 0.6126 Glycine [cytosol] + 0.2151 GTP [cytosol] + 54.462 H2O [cytosol] + 0.09474 L-Histidine [cytosol] + 0.2905 L-Isoleucine [cytosol] + 0.1776 potassium [cytosol] + 0.01945 KDO(2)-lipid IV(A) [extracellular] + 0.4505 L-Leucine [cytosol] + 0.3432 L-Lysine [cytosol] + 0.1537 L-Methionine [cytosol] + 0.007895 magnesium [cytosol] + 0.000223 5,10-Methylenetetrahydrofolate [cytosol] + 0.003158 Mn2+ [cytosol] + 0.003158 Molybdate [cytosol] + 0.01389 two disacharide linked murein units, pentapeptide crosslinked tetrapeptide (A2pm->D-ala) (middle of chain) [periplasm] + 0.001831 Nicotinamide adenine dinucleotide [cytosol] + 0.000447 Nicotinamide adenine dinucleotide phosphate [cytosol] + 0.011843 Ammonium [cytosol] + 0.02233 phosphatidylethanolamine (dihexadecanoyl, n-C16:0) [cytosol] + 0.04148 phosphatidylethanolamine (dihexadecanoyl, n-C16:0) [periplasm] + 0.02632 phosphatidylethanolamine (dihexadec-9enoyl, n-C16:1) [cytosol] + 0.04889 phosphatidylethanolamine (dihexadec-9enoyl, n-C16:1) [periplasm] + 0.1759 L-Phenylalanine [cytosol] + 0.000223 Protoheme [cytosol] + 0.2211 L-Proline [cytosol] + 0.000223 Pyridoxal 5'-phosphate [cytosol] + 0.000223 Riboflavin [cytosol] + 0.2158 L-Serine [cytosol] + 0.000223 Siroheme [cytosol] + 0.003948 Sulfate [cytosol] + 0.000223 5,6,7,8-Tetrahydrofolate [cytosol] + 0.000223 Thiamine diphosphate [cytosol] + 0.2537 L-Threonine [cytosol] + 0.05684 L-Tryptophan [cytosol] + 0.1379 L-Tyrosine [cytosol] + 5.5e-05 Undecaprenyl diphosphate [cytosol] + 0.1441 UTP [cytosol] + 0.4232 L-Valine [cytosol] + 0.003158 Zinc [cytosol] => 59.81 ADP [cytosol] + 59.81 H+ [cytosol] + 59.806 Phosphate [cytosol] + 0.7739 Diphosphate [cytosol]

Biomass reaction wt biomass reaction: 0.000223 10-Formyltetrahydrofolate [cytosol] + 0.000223 2-Demethylmenaquinol 8 [cytosol] + 0.000223 5-Methyltetrahydrofolate [cytosol] + 0.000279 Acetyl-CoA [cytosol] + 0.000223 Adenosylcobalamin [cytosol] + 0.499149 L-Alanine [cytosol] + 0.000223 S-Adenosyl-L-methionine [cytosol] + 0.28742 L-Arginine [cytosol] + 0.234232 L-Asparagine [cytosol] + 0.234232 L-Aspartate [cytosol] + 59.9848 ATP [cytosol] + 0.004512 Calcium [cytosol] + 0.000223 chorismate [cytosol] + 0.004512 Chloride [cytosol] + 0.002944 cardiolipin (tetrahexadecanoyl, n-C16:0) [periplasm] + 0.00229 cardiolipin (tetrahexadec-9-enoyl, n-C16:1) [periplasm] + 0.00118 cardiolipin (tetraoctadec-11-enoyl, n-C18:1) [periplasm] + 0.000168 Coenzyme A [cytosol] + 0.003008 Co2+ [cytosol] + 0.008151 core oligosaccharide lipid A [cytosol] + 0.129799 CTP [cytosol] + 0.003008 Cu2+ [cytosol] + 0.088988 L-Cysteine [cytosol] + 0.024805 dATP [cytosol] + 0.025612 dCTP [cytosol] + 0.025612 dGTP [cytosol] + 0.024805 dTTP [cytosol] + 0.000223 Enterochelin [cytosol] + 0.000223 Flavin adenine dinucleotide oxidized [cytosol] + 0.006767 Fe2+ [cytosol] + 0.006767 Fe3+ [cytosol] + 0.255712 L-Glutamine [cytosol] + 0.255712 L-Glutamate [cytosol] + 0.595297 Glycine [cytosol] + 0.154187 glycogen [cytosol] + 0.000223 Reduced glutathione [cytosol] + 0.209121 GTP [cytosol] + 54.6129 H2O [cytosol] + 0.000223 Heme O [cytosol] + 0.092056 L-Histidine [cytosol] + 0.282306 L-Isoleucine [cytosol] + 0.169185 potassium [cytosol] + 0.437778 L-Leucine [cytosol] + 0.333448 L-Lysine [cytosol] + 3.1e-05 Malonyl-CoA [cytosol] + 0.149336 L-Methionine [cytosol] + 0.007519 magnesium [cytosol] + 0.000223 5,10-Methylenetetrahydrofolate [cytosol] + 0.003008 Mn2+ [cytosol] + 0.003008 Molybdate [cytosol] + 0.000223 Menaquinol 8 [cytosol] + 0.001345 two linked disacharide tripeptide murein units (uncrosslinked, middle of chain) [periplasm] + 0.000605 two disacharide linked murein units, tripeptide crosslinked tetrapeptide (A2pm->D-ala) (middle of chain) [periplasm] + 0.005381 two linked disacharide tetrapeptide murein units (uncrosslinked, middle of chain) [periplasm] + 0.005448 two disacharide linked murein units, tetrapeptide corsslinked tetrapeptide (A2pm->D-ala) (middle of chain) [periplasm] + 0.000673 three disacharide linked murein units (tetrapeptide crosslinked tetrapeptide (A2pm->D-ala) and tetrapeptide corsslinked tetrapeptide (A2pm->D-ala)) (middle of chain) [periplasm] + 0.001787 Nicotinamide adenine dinucleotide [cytosol] + 4.5e-05 Nicotinamide adenine dinucleotide - reduced [cytosol] + 0.000112 Nicotinamide adenine dinucleotide phosphate [cytosol] + 0.000335 Nicotinamide adenine dinucleotide phosphate - reduced [cytosol] + 0.011279 Ammonium [cytosol] + 0.044164 phosphatidylethanolamine (dihexadecanoyl, n-C16:0) [cytosol] + 0.03435 phosphatidylethanolamine (dihexadec-9enoyl, n-C16:1) [cytosol] + 0.017704 phosphatidylethanolamine (dioctadec-11-enoyl, n-C18:1) [cytosol] + 0.010599 Phosphatidylglycerol (dihexadecanoyl, n-C16:0) [cytosol] + 0.008244 Phosphatidylglycerol (dihexadec-9-enoyl, n-C16:1) [cytosol] + 0.004249 Phosphatidylglycerol (dioctadec-11-enoyl, n-C18:1) [cytosol] + 0.180021 L-Phenylalanine [cytosol] + 0.000223 Protoheme [cytosol] + 0.214798 L-Proline [cytosol] + 0.03327 Putrescine [cytosol] + 0.000223 Pyridoxal 5'-phosphate [cytosol] + 0.000223 Ubiquinol-8 [cytosol] + 0.000223 Riboflavin [cytosol] + 0.209684 L-Serine [cytosol] + 0.000223 Siroheme [cytosol] + 0.00376 Sulfate [cytosol] + 0.006744 Spermidine [cytosol] + 9.8e-05 Succinyl-CoA [cytosol] + 0.000223 5,6,7,8-Tetrahydrofolate [cytosol] + 0.000223 Thiamine diphosphate [cytosol] + 0.246506 L-Threonine [cytosol] + 0.055234 L-Tryptophan [cytosol] + 0.133993 L-Tyrosine [cytosol] + 5.5e-05 Undecaprenyl diphosphate [cytosol] + 0.140101 UTP [cytosol] + 0.411184 L-Valine [cytosol] + 0.003008 Zinc [cytosol] => 59.81 ADP [cytosol] + 59.81 H+ [cytosol] + 59.8062 Phosphate [cytosol] + 0.749831 Diphosphate [cytosol]